Pyruvate metabolism in Lactobacillus jensenii IM11
Subsystem of Lactobacillus jensenii IM11 (Tjmoutinho/Lactobacillus), a genome-scale metabolic model of Lactobacillus jensenii IM11. It holds 8 reactions and 8 genes.
The model file names no subsystems; reactions are grouped by the subsystem or pathway that their identifiers have in BiGG, VMH, KEGG or MetaCyc, so a group may be only a fragment of its pathway.

1. (R)-Lactate:ferricytochrome-c 2-oxidoreductase (rxn00146_c), EC 1.1.2.4
   2 Cytochrome c3+ + D-Lactate ⇌ Pyruvate + 2 H+ + 2 Cytochrome c2+  (cytosol)
   Genes: 1434652_._3_._peg_._1064 or 1434652_._3_._peg_._475

2. Pyruvate:oxygen 2-oxidoreductase (phosphorylating) (rxn00152_c), EC 1.2.3.3
   O2 + Phosphate + Pyruvate + H+ → CO2 + H2O2 + Acetylphosphate  (cytosol)
   Genes: 1434652_._3_._peg_._1178

3. diphosphate:acetate phosphotransferase (rxn00230_c), EC 2.7.2.12
   PPi + Acetate ⇌ Phosphate + Acetylphosphate  (cytosol)
   Genes: 1434652_._3_._peg_._1181

4. ATP:pyruvate,water phosphotransferase (rxn00147_c), EC 2.7.9.2
   H2O + ATP + Pyruvate → Phosphate + AMP + Phosphoenolpyruvate + 3 H+  (cytosol)
   Genes: 1434652_._3_._peg_._1207

5. (R)-Lactate:NAD+ oxidoreductase (rxn00500_c), EC 1.1.1.28
   NAD + D-Lactate ⇌ NADH + Pyruvate + H+  (cytosol)
   Genes: (1434652_._3_._peg_._1064 or 1434652_._3_._peg_._475) or (1434652_._3_._peg_._1064 or 1434652_._3_._peg_._475)

6. (S)-Lactate:ferricytochrome-c 2-oxidoreductase (rxn00145_c), EC 1.1.2.3
   2 Cytochrome c3+ + L-Lactate ⇌ Pyruvate + 2 H+ + 2 Cytochrome c2+  (cytosol)
   Genes: 1434652_._3_._peg_._662

7. oxaloacetate carboxy-lyase (pyruvate-forming) (rxn00162_c), EC 1.1.1.38, 1.1.1.40, 4.1.1.112
   Oxaloacetate + H+ → CO2 + Pyruvate  (cytosol)
   Genes: 1434652_._3_._peg_._717

8. (S)-malate:NAD+ oxidoreductase (decarboxylating) (rxn00159_c), EC 1.1.1.38, 1.1.1.39
   NAD + L-Malate → NADH + CO2 + Pyruvate  (cytosol)
   Genes: 1434652_._3_._peg_._789